Iron uptake and metabolism in an organism or community that the file does not name
Subsystem of SRR9222173.asm1 (Gibbons-Lab/2021_microbiome_course_data), a genome-scale metabolic model of an organism or community that the file does not name. It holds 11 reactions and 9 genes.
The model file names no subsystems; reactions are grouped by the subsystem or pathway that their identifiers have in BiGG, VMH, KEGG or MetaCyc, so a group may be only a fragment of its pathway.

1. L Aspartate 3 hydroxylase (ASP3H)
   2-Oxoglutarate + L-Aspartate + O2 => Erythro 3 HydroxyL aspartate + CO2 + Succinate  (cytosol)

2. Ferribactin synthase  P putida specific (FBACS)
   L-2,4-Diaminobutanoate + Erythro 3 HydroxyL aspartate + L-Aspartate + Glycine + N5 hydroxyL ornithine + Ornithine + L-Serine + H+ => Ferribactin Pputida KT2440 specific + 6 H2O  (cytosol)
   Genes: k141_13_19

3. Carboxymycobactin secretion  to periplasm (CMCBTFtpp)
   Carboxymycobactin T (R=8 carbon, final carbon is carboxyl group) [cytosol] + H+ [periplasm] => Carboxymycobactin T (R=8 carbon, final carbon is carboxyl group) [periplasm] + H+ [cytosol]

4. Carboxymycobactin secretion  to extracellular (CMCBTFtex)
   Carboxymycobactin T (R=8 carbon, final carbon is carboxyl group) [periplasm] + H+ [periplasm] => Carboxymycobactin T (R=8 carbon, final carbon is carboxyl group) [extracellular space] + H+ [cytosol]

5. Iron transport from ferric dicitrate via ABC system  periplasm (FE3DCIT2abcpp)
   ATP [cytosol] + Fe(III)dicitrate [periplasm] + H2O [cytosol] => ADP [cytosol] + Fe(III)dicitrate [cytosol] + H+ [cytosol] + Phosphate [cytosol]
   Genes: k141_48_198 or (k141_48_199 and k141_82_267)

6. Ferric dicitrate chelation (FE3DCITCH)
   2 Citrate + Iron (Fe3+) <=> Fe(III)dicitrate  (cytosol)
   Genes: none (spontaneous)

7. L ornithine 5 monooxygenase (ORN5O)
   NADH + O2 + Ornithine => H2O + N5 hydroxyL ornithine + NAD+  (cytosol)

8. Pyoverdine maduration I (PYOVDM1)
   Ferribactin Pputida KT2440 specific => Pyoverdine precursor I  (periplasm)
   Genes: k141_48_36

9. Pyoverdine maduration 2 (PYOVDM2)
   Pyoverdine precursor I => Pyoverdine P putida specific  (periplasm)
   Genes: k141_48_327

10. Pyoverdine export system (PYOVD2tex)
   ATP [cytosol] + H2O [cytosol] + Pyoverdine P putida specific [periplasm] => ADP [cytosol] + H+ [cytosol] + Phosphate [cytosol] + Pyoverdine P putida specific [extracellular space]
   Genes: k141_48_559 and k141_82_103 and k141_82_221

11. Ferripyoverdine complex formation  P putida KT2440 specific (FE3PYOVDL2)
   Iron (Fe3+) + Pyoverdine P putida specific <=> Ferrypyoverdine P putida KT2440 specific  (extracellular space)
   Genes: none (spontaneous)

Genes: k141_13_19, k141_48_198, k141_48_199, k141_82_267, k141_48_559, k141_82_103, k141_82_221, k141_48_36, k141_48_327